# Biosynthesis of nucleotide sugars - Polynucleobacter paludilacus
KEGG pathway ppal01250
Organism: Polynucleobacter paludilacus (Prokaryotes > Bacteria > Betaproteobacteria > Polynucleobacter)
Genes are placed on KEGG's reference pathway by orthology. The organism may not use every step.
Class: Pathway map

UDP-MurNAc biosynthesis, Fru-6P => UDP-MurNAc (module M00995, complete in this genome)
Step 1: D-Fructose 6-phosphate => D-Glucosamine 6-phosphate. L-Glutamine + D-Fructose 6-phosphate <=> L-Glutamate + D-Glucosamine 6-phosphate (R00768, EC 2.6.1.16). Catalysed by glutamine---fructose-6-phosphate transaminase (isomerizing): glmS (AOC06_08315).
Step 2: D-Glucosamine 6-phosphate => alpha-D-Glucosamine 1-phosphate. alpha-D-Glucosamine 1-phosphate <=> D-Glucosamine 6-phosphate (R02060, EC 5.4.2.10). Catalysed by phosphoglucosamine mutase: glmM (AOC06_05350).
Step 3: alpha-D-Glucosamine 1-phosphate => N-Acetyl-alpha-D-glucosamine 1-phosphate. Acetyl-CoA + alpha-D-Glucosamine 1-phosphate <=> CoA + N-Acetyl-alpha-D-glucosamine 1-phosphate (R05332, EC 2.3.1.157). Catalysed by bifunctional UDP-N-acetylglucosamine pyrophosphorylase / glucosamine-1-phosphate N-acetyltransferase: glmU (AOC06_08320).
Step 4: N-Acetyl-alpha-D-glucosamine 1-phosphate => UDP-N-acetyl-alpha-D-glucosamine. UTP + N-Acetyl-alpha-D-glucosamine 1-phosphate <=> Diphosphate + UDP-N-acetyl-alpha-D-glucosamine (R00416, EC 2.7.7.23). Catalysed by bifunctional UDP-N-acetylglucosamine pyrophosphorylase / glucosamine-1-phosphate N-acetyltransferase: glmU.
Step 5: UDP-N-acetyl-alpha-D-glucosamine => UDP-N-acetyl-3-(1-carboxyvinyl)-D-glucosamine. Phosphoenolpyruvate + UDP-N-acetyl-alpha-D-glucosamine <=> UDP-N-acetyl-3-(1-carboxyvinyl)-D-glucosamine + Orthophosphate (R00660, EC 2.5.1.7). Catalysed by UDP-N-acetylglucosamine 1-carboxyvinyltransferase: murA (AOC06_00560).
Step 6: UDP-N-acetyl-3-(1-carboxyvinyl)-D-glucosamine => UDP-N-acetylmuramate. UDP-N-acetylmuramate + NAD+ <=> UDP-N-acetyl-3-(1-carboxyvinyl)-D-glucosamine + NADH + H+ (R03191, EC 1.3.1.98). Catalysed by UDP-N-acetylmuramate dehydrogenase: murB (AOC06_01510). Alternatively: UDP-N-acetylmuramate + NADP+ <=> UDP-N-acetyl-3-(1-carboxyvinyl)-D-glucosamine + NADPH + H+ (R03192, EC 1.3.1.98). Catalysed by UDP-N-acetylmuramate dehydrogenase: murB.

ADP-LDmanHep biosynthesis, sedoheptulose-7P => ADP-LDmanHep (module M00064, complete in this genome)
Step 1: Sedoheptulose 7-phosphate <=> D-glycero-beta-D-manno-Heptose 7-phosphate (R05645, EC 5.3.1.28). Catalysed by D-sedoheptulose 7-phosphate isomerase: AOC06_00165, AOC06_01760.
Step 2: D-glycero-beta-D-manno-Heptose 7-phosphate => D-glycero-beta-D-manno-Heptose 1,7-bisphosphate. ATP + D-glycero-beta-D-manno-Heptose 7-phosphate <=> ADP + D-glycero-beta-D-manno-Heptose 1,7-bisphosphate (R05646, EC 2.7.1.167). Catalysed by D-glycero-beta-D-manno-heptose-7-phosphate kinase: rfaE1 (AOC06_06540).
Step 3: D-glycero-beta-D-manno-Heptose 1,7-bisphosphate => D-glycero-beta-D-manno-Heptose 1-phosphate. D-glycero-beta-D-manno-Heptose 1,7-bisphosphate + H2O <=> D-glycero-beta-D-manno-Heptose 1-phosphate + Orthophosphate (R05647, EC 3.1.3.82). Catalysed by D-glycero-D-manno-heptose 1,7-bisphosphate phosphatase: gmhB (AOC06_07695).
Step 4: D-glycero-beta-D-manno-Heptose 1-phosphate => ADP-D-glycero-beta-D-manno-heptose. ATP + D-glycero-beta-D-manno-Heptose 1-phosphate <=> Diphosphate + ADP-D-glycero-beta-D-manno-heptose (R05644, EC 2.7.7.70). Catalysed by D-glycero-beta-D-manno-heptose 1-phosphate adenylyltransferase: rfaE2 (AOC06_08225).
Step 5: ADP-D-glycero-beta-D-manno-heptose <=> ADP-L-glycero-beta-D-manno-heptose (R05176, EC 5.1.3.20). Catalysed by ADP-L-glycero-D-manno-heptose 6-epimerase: rfaD (AOC06_06535).

CMP-KDO biosynthesis, ribulose-5P => CMP-KDO (module M00063, complete in this genome)
Step 1: D-Ribulose 5-phosphate => D-Arabinose 5-phosphate. D-Arabinose 5-phosphate <=> D-Ribulose 5-phosphate (R01530, EC 5.3.1.13). Catalysed by arabinose-5-phosphate isomerase: AOC06_07910.
Step 2: D-Arabinose 5-phosphate => 3-Deoxy-D-manno-octulosonate 8-phosphate. 3-Deoxy-D-manno-octulosonate 8-phosphate + Orthophosphate <=> Phosphoenolpyruvate + D-Arabinose 5-phosphate + H2O (R03254, EC 2.5.1.55). Catalysed by 2-dehydro-3-deoxyphosphooctonate aldolase (KDO 8-P synthase): kdsA (AOC06_04550).
Step 3: 3-Deoxy-D-manno-octulosonate 8-phosphate => 3-Deoxy-D-manno-octulosonate. 3-Deoxy-D-manno-octulosonate 8-phosphate + H2O <=> 3-Deoxy-D-manno-octulosonate + Orthophosphate (R03350, EC 3.1.3.45). Catalysed by 3-deoxy-D-manno-octulosonate 8-phosphate phosphatase (KDO 8-P phosphatase): AOC06_07915.
Step 4: 3-Deoxy-D-manno-octulosonate => CMP-3-deoxy-D-manno-octulosonate. CTP + 3-Deoxy-D-manno-octulosonate <=> Diphosphate + CMP-3-deoxy-D-manno-octulosonate (R03351, EC 2.7.7.38). Catalysed by 3-deoxy-manno-octulosonate cytidylyltransferase (CMP-KDO synthetase): kdsB (AOC06_01475).

dTDP-L-Rha biosynthesis, Glc-1P => dTDP-L-Rha (module M00793, complete in this genome)
Step 1: D-Glucose 1-phosphate => dTDP-glucose. dTTP + D-Glucose 1-phosphate <=> Diphosphate + dTDP-glucose (R02328, EC 2.7.7.24). Catalysed by glucose-1-phosphate thymidylyltransferase: rfbA (AOC06_01330).
Step 2: dTDP-glucose => dTDP-4-oxo-6-deoxy-D-glucose. dTDP-glucose <=> dTDP-4-oxo-6-deoxy-D-glucose + H2O (R06513, EC 4.2.1.46). Catalysed by dTDP-glucose 4,6-dehydratase: rfbB (AOC06_01320).
Step 3: dTDP-4-oxo-6-deoxy-D-glucose <=> dTDP-4-dehydro-beta-L-rhamnose (R06514, EC 5.1.3.13). Catalysed by dTDP-4-dehydrorhamnose 3,5-epimerase: rfbC (AOC06_01335).
Step 4: dTDP-4-dehydro-beta-L-rhamnose => dTDP-L-rhamnose. dTDP-L-rhamnose + NADP+ <=> dTDP-4-dehydro-beta-L-rhamnose + NADPH + H+ (R02777, EC 1.1.1.133). Catalysed by dTDP-4-dehydrorhamnose reductase: rfbD (AOC06_01325).

UDP-MurNAc biosynthesis, anhMurNAc => UDP-MurNAc (module M00996, complete in this genome)
Step 1: 1,6-Anhydro-N-acetyl-beta-muramate => N-Acetylmuramic acid 6-phosphate. ATP + 1,6-Anhydro-N-acetyl-beta-muramate + H2O <=> ADP + N-Acetylmuramic acid 6-phosphate (R12755, EC 2.7.1.170). Catalysed by anhydro-N-acetylmuramic acid kinase: AOC06_07780.
Step 2: N-Acetylmuramic acid 6-phosphate => N-Acetylmuramate. N-Acetylmuramic acid 6-phosphate + H2O <=> N-Acetylmuramate + Orthophosphate (R11785, EC 3.1.3.105). Catalysed by N-acetyl-D-muramate 6-phosphate phosphatase: AOC06_06610.
Step 3: N-Acetylmuramate => N-Acetylmuramic acid alpha-1-phosphate. N-Acetylmuramate + ATP <=> N-Acetylmuramic acid alpha-1-phosphate + ADP (R11024, EC 2.7.1.221). Catalysed by N-acetylmuramate 1-kinase: AOC06_07725.
Step 4: N-Acetylmuramic acid alpha-1-phosphate => UDP-N-acetylmuramate. N-Acetylmuramic acid alpha-1-phosphate + UTP <=> UDP-N-acetylmuramate + Diphosphate (R11025, EC 2.7.7.99). Catalysed by N-acetyl-alpha-D-muramate 1-phosphate uridylyltransferase: AOC06_07730.

GDP-Man biosynthesis, Fru-6P => GDP-Man (module M01000, complete in this genome)
Step 1: D-Fructose 6-phosphate <=> D-Mannose 6-phosphate. D-Mannose 6-phosphate <=> D-Fructose 6-phosphate (R00772, EC 5.3.1.8). Catalysed by mannose-1-phosphate guanylyltransferase / mannose-6-phosphate isomerase: AOC06_01580.
Step 2: D-Mannose 6-phosphate <=> D-Mannose 1-phosphate (R01818, EC 5.4.2.8). Catalysed by phosphomannomutase / phosphoglucomutase: AOC06_05710.
Step 3: D-Mannose 1-phosphate => GDP-mannose. GTP + D-Mannose 1-phosphate <=> Diphosphate + GDP-mannose (R00885, EC 2.7.7.13). Catalysed by mannose-1-phosphate guanylyltransferase / mannose-6-phosphate isomerase: AOC06_01580.

GDP-L-Fuc biosynthesis, GDP-Man => GDP-L-Fuc (module M01016, complete in this genome)
Step 1: GDP-mannose => GDP-4-dehydro-6-deoxy-D-mannose. GDP-mannose <=> GDP-4-dehydro-6-deoxy-D-mannose + H2O (R00888, EC 4.2.1.47). Catalysed by GDPmannose 4,6-dehydratase: gmd (AOC06_01585).
Step 2: GDP-4-dehydro-6-deoxy-D-mannose => GDP-L-fucose. GDP-L-fucose + NADP+ <=> GDP-4-dehydro-6-deoxy-D-mannose + NADPH + H+ (R05692, EC 1.1.1.271). Catalysed by GDP-L-fucose synthase: AOC06_01590.

CDP-Abe biosynthesis, Glc-1P => CDP-Abe (module M01030, partly present)
Step 1: D-Glucose 1-phosphate => CDP-glucose. CTP + D-Glucose 1-phosphate <=> Diphosphate + CDP-glucose (R00956, EC 2.7.7.33). Catalysed by glucose-1-phosphate cytidylyltransferase: rfbF (AOC06_01705).
Step 2: CDP-glucose => CDP-4-dehydro-6-deoxy-D-glucose. CDP-glucose <=> CDP-4-dehydro-6-deoxy-D-glucose + H2O (R02426, EC 4.2.1.45). Catalysed by CDP-glucose 4,6-dehydratase: rfbG (AOC06_01695).
Step 3: CDP-4-dehydro-6-deoxy-D-glucose => CDP-4-dehydro-3,6-dideoxy-D-glucose. CDP-4-dehydro-3,6-dideoxy-D-glucose + NAD+ + H2O <=> CDP-4-dehydro-6-deoxy-D-glucose + NADH + H+ (R03391, EC 1.17.1.1). Catalysed by CDP-4-dehydro-6-deoxyglucose reductase, E3: AOC06_07120. Alternatively: CDP-4-dehydro-3,6-dideoxy-D-glucose + NADP+ + H2O <=> CDP-4-dehydro-6-deoxy-D-glucose + NADPH + H+ (R03392, EC 1.17.1.1). Catalysed by CDP-4-dehydro-6-deoxyglucose reductase, E3: AOC06_07120.
Step 4: CDP-4-dehydro-3,6-dideoxy-D-glucose => CDP-abequose. Reaction R08711. No gene is listed for this step.

GDP-DDmanHep biosynthesis, sedoheptulose-7P => GDP-DDmanHep (module M01028, partly present)
Step 1: Sedoheptulose 7-phosphate <=> D-glycero-alpha-D-manno-Heptose 7-phosphate (R09769, EC 5.3.1.28). Catalysed by D-sedoheptulose 7-phosphate isomerase: AOC06_00165, AOC06_01760.
Step 2: D-glycero-alpha-D-manno-Heptose 7-phosphate => D-glycero-alpha-D-manno-Heptose 1,7-bisphosphate. D-glycero-alpha-D-manno-Heptose 7-phosphate + ATP <=> D-glycero-alpha-D-manno-Heptose 1,7-bisphosphate + ADP (R09770, EC 2.7.1.168). Catalysed by D-glycero-alpha-D-manno-heptose-7-phosphate kinase: AOC06_01770.
Step 3: D-glycero-alpha-D-manno-Heptose 1,7-bisphosphate => D-glycero-alpha-D-manno-Heptose 1-phosphate. D-glycero-alpha-D-manno-Heptose 1,7-bisphosphate + H2O <=> D-glycero-alpha-D-manno-Heptose 1-phosphate + Orthophosphate (R09771, EC 3.1.3.83). Catalysed by D-glycero-D-manno-heptose 1,7-bisphosphate phosphatase: gmhB.
Step 4: D-glycero-alpha-D-manno-Heptose 1-phosphate => GDP-D-glycero-alpha-D-manno-heptose. Reaction R09772. No gene is listed for this step.

UDP-Glc biosynthesis, Glc => UDP-Glc (module M00549, partly present)
Step 1: alpha-D-Glucose => alpha-D-Glucose 6-phosphate. Reaction R01786 or R02189. No gene is listed for this step.
Step 2: alpha-D-Glucose 6-phosphate => D-Glucose 1-phosphate. D-Glucose 1-phosphate <=> alpha-D-Glucose 6-phosphate (R00959, EC 5.4.2.2). Catalysed by phosphomannomutase / phosphoglucomutase: AOC06_05710.
Step 3: D-Glucose 1-phosphate => UDP-glucose. UTP + D-Glucose 1-phosphate <=> Diphosphate + UDP-glucose (R00289, EC 2.7.7.9). Catalysed by UTP--glucose-1-phosphate uridylyltransferase: galU (AOC06_07085).

UDP-Xyl/L-Ara biosynthesis, UDP-Glc => UDP-Xyl => UDP-L-Ala (module M00997, partly present)
Step 1: UDP-glucose => UDP-glucuronate. UDP-glucose + H2O + 2 NAD+ <=> UDP-glucuronate + 2 NADH + 2 H+ (R00286, EC 1.1.1.22). Catalysed by UDPglucose 6-dehydrogenase: AOC06_06545.
Step 2: UDP-glucuronate => UDP-D-xylose. UDP-glucuronate <=> UDP-D-xylose + CO2 (R01384, EC 4.1.1.35). Catalysed by UDP-glucuronate decarboxylase: AOC06_01360.
Step 3: UDP-D-xylose <=> UDP-L-arabinose. Reaction R01473. No gene is listed for this step.

Further reactions
UDP-N-acetyl-alpha-D-glucosamine <=> UDP-N-acetyl-D-mannosamine (R00420, EC 5.1.3.14). Catalysed by UDP-N-acetylglucosamine 2-epimerase (non-hydrolysing): wecB (AOC06_05940).
UDP-glucose <=> UDP-alpha-D-galactose (R00291, EC 5.1.3.2). Catalysed by UDP-glucose 4-epimerase: galE (AOC06_01600).
alpha-D-Glucose 6-phosphate <=> D-Fructose 6-phosphate (R13199, EC 5.3.1.9). Catalysed by glucose-6-phosphate isomerase: pgi (AOC06_05695).
N-Acetyl-D-glucosamine => N-Acetyl-alpha-D-glucosamine 1-phosphate. N-Acetyl-D-glucosamine + ATP <=> N-Acetyl-alpha-D-glucosamine 1-phosphate + ADP (R08968, EC 2.7.1.162, 2.7.1.-). Catalysed by N-acetylmuramate 1-kinase: AOC06_07725.

Modules complete in this genome
CMP-KDO biosynthesis, ribulose-5P => CMP-KDO (M00063)
ADP-LDmanHep biosynthesis, sedoheptulose-7P => ADP-LDmanHep (M00064)
dTDP-L-Rha biosynthesis, Glc-1P => dTDP-L-Rha (M00793)
UDP-GlcNAc biosynthesis, prokaryotes, Fru-6P => UDP-GlcNAc (M00909)
UDP-MurNAc biosynthesis, Fru-6P => UDP-MurNAc (M00995)
GDP-L-Fuc biosynthesis, GDP-Man => GDP-L-Fuc (M01016)
UDP-MurNAc biosynthesis, anhMurNAc => UDP-MurNAc (M00996)
UDP-Galf biosynthesis, UDP-Glc => UDP-Galf (M01004)
GDP-Man biosynthesis, Fru-6P => GDP-Man (M01000)
